One subsystem of FNED7-bin-1 (celawson87/reverseEcology), a genome-scale metabolic model of an organism or community that the file does not name: 3 reactions and 3 genes.
The model file names no subsystems; reactions are grouped by the subsystem or pathway that their identifiers have in BiGG, VMH, KEGG or MetaCyc, so a group may be only a fragment of its pathway.

reaction | equation | compartment | EC | gene rule | PMID
D arabino hex 3 ulose 6 phosphate isomerase | D-arabino-6-Phospho-hex-3-ulose <-> D-fructose-6-phosphate | cytosol | 5.3.1.27 | FNED7-bin-1_CDS_2284 | -
ATP:D-fructose-6-phosphate 1-phosphotransferase | ATP + D-fructose-6-phosphate <-> ADP + H+ + D-fructose-1,6-bisphosphate | cytosol | 2.7.1.11 | FNED7-bin-1_CDS_2707 | -
D fructose 1 6 bisphosphate D glyceraldehyde 3 phosphate lyase glycerone phosphate forming | D-fructose-1,6-bisphosphate <-> Glycerone-phosphate + Glyceraldehyde3-phosphate | cytosol | 4.1.2.13 | FNED7-bin-1_CDS_2435 | -

Genes: FNED7-bin-1_CDS_2707, FNED7-bin-1_CDS_2435, FNED7-bin-1_CDS_2284

Subsystem: Methane metabolism